A KEGG organism pathway
Organism: Bacillus thuringiensis Al Hakam (Prokaryotes > Bacteria > Bacilli > Bacillus)
The steps and any description are KEGG's general ones. This genome's genes are matched to them by orthology.

[Genes]
  recJ (BALH_3990): exonuclease RecJ [K07462; EC 3.1.-.-]
  ssb (BALH_4981): single-strand binding protein [K03111]
  recF (BALH_0004): DNA replication and repair protein RecF [K03629]
  recO (BALH_3889): DNA replication and repair protein RecO [K03584]
  recR (BALH_0021): DNA replication and repair protein RecR [K06187]
  recA (BALH_3407): RecA protein [K03553]
  polA (BALH_4171): DNA polymerase I [K02335; EC 2.7.7.7]
  ruvA (BALH_4000): Holliday junction DNA helicase subunit RuvA [K03550]
  ruvB (BALH_3999): Holliday junction DNA helicase subunit RuvB [K03551; EC 5.6.2.4]
  recG (BALH_3486): ATP-dependent DNA helicase RecG [K03655; EC 5.6.2.4]
  recD (BALH_3976): ATP-dependent DNA helicase, RecD/TraA family [K03581; EC 3.1.11.5]
  dnaE (BALH_4187): DNA polymerase III catalytic subunit, DnaE type [K02337; EC 2.7.7.7]
  dnaE (BALH_3446): DNA polymerase III, alpha subunit [K03763; EC 2.7.7.7]
  polC (BALH_3448): DNA polymerase III, alpha subunit [K03763; EC 2.7.7.7]
  dnaN (BALH_0002): DNA polymerase III, beta subunit [K02338; EC 2.7.7.7]
  BALH_2417: DNA polymerase III beta subunit family protein [K02338; EC 2.7.7.7]
  dnaX (BALH_0019): DNA polymerase III, tau subunit [K02343; EC 2.7.7.7]
  BALH_3912: DNA polymerase III, delta subunit [K02340; EC 2.7.7.7]
  holB (BALH_0027): DNA polymerase III, delta prime subunit [K02341; EC 2.7.7.7]
  dnaE (BALH_3250): DNA polymerase III, alpha subunit [K02342; EC 2.7.7.7]
  priA (BALH_3499): replication restart DNA helicase PriA [K04066; EC 5.6.2.4]

This pathway is Homologous recombination - Bacillus thuringiensis Al Hakam.
KEGG pathway btl03440
Class: Genetic Information Processing > Replication and repair
